# Alanine, aspartate and glutamate metabolism - Duncaniella sp. C9
KEGG pathway duq00250
Organism: Duncaniella sp. C9 (Prokaryotes > Bacteria > Bacteroidota > Duncaniella)
Projected from a reference pathway through KEGG orthologs, so not all of it need apply to this organism.
Only part of this genome's gene assignments is listed here.
Class: Metabolism > Amino acid metabolism

## Reactions
  L-Glutamate <=> Ammonia + 2-Oxoglutarate. L-Glutamate + NADP+ + H2O <=> 2-Oxoglutarate + Ammonia + NADPH + H+ (R00248, EC 1.4.1.13). Catalysed by glutamate synthase (NADPH) large chain: gltB (E7745_08170).
  L-Glutamine + 2-Oxoglutarate => L-Glutamate. 2 L-Glutamate + NADP+ <=> L-Glutamine + 2-Oxoglutarate + NADPH + H+ (R00114, EC 1.4.1.13). Catalysed by glutamate synthase (NADPH) large chain: gltB.
  2-Oxoglutaramate => 2-Oxoglutarate. 2-Oxoglutaramate + H2O <=> 2-Oxoglutarate + Ammonia (R00269, EC 3.5.1.3). Catalysed by omega-amidase: E7745_08920.
  L-Glutamine => D-Glucosamine 6-phosphate. L-Glutamine + D-Fructose 6-phosphate <=> L-Glutamate + D-Glucosamine 6-phosphate (R00768, EC 2.6.1.16). Catalysed by glutamine---fructose-6-phosphate transaminase (isomerizing): glmS (E7745_02495), glmS (E7745_09510).
  2-Oxosuccinamate => Oxaloacetate. 2-Oxosuccinamate + H2O <=> Oxaloacetate + Ammonia (R00348, EC 3.5.1.3). Catalysed by omega-amidase: E7745_08920.
  L-Aspartate <=> Oxaloacetate. L-Aspartate + 2-Oxoglutarate <=> Oxaloacetate + L-Glutamate (R00355, EC 2.6.1.1). Catalysed by aspartate aminotransferase: E7745_01590.
  L-Aspartate => Oxaloacetate. L-Aspartate + H2O + Oxygen <=> Oxaloacetate + Ammonia + Hydrogen peroxide (R00357, EC 1.4.3.16). Catalysed by L-aspartate oxidase: nadB (E7745_04235).
  N6-(1,2-Dicarboxyethyl)-AMP => Fumarate. N6-(1,2-Dicarboxyethyl)-AMP <=> Fumarate + AMP (R01083, EC 4.3.2.2). Catalysed by adenylosuccinate lyase: purB (E7745_06600).
  L-Aspartate => N-Carbamoyl-L-aspartate. Carbamoyl phosphate + L-Aspartate <=> Orthophosphate + N-Carbamoyl-L-aspartate (R01397, EC 2.1.3.2). Catalysed by aspartate carbamoyltransferase catalytic subunit: pyrB (E7745_12960).
  L-Aspartate => N-(L-Arginino)succinate. ATP + L-Citrulline + L-Aspartate <=> AMP + Diphosphate + N-(L-Arginino)succinate (R01954, EC 6.3.4.5). Catalysed by argininosuccinate synthase: argG (E7745_01765).
  N-(L-Arginino)succinate => Fumarate. N-(L-Arginino)succinate <=> Fumarate + L-Arginine (R01086, EC 4.3.2.1). Catalysed by argininosuccinate lyase: argH (E7745_01795).
